bin_019 (David-Lee86/min-com-choc): ubiquinol-7 biosynthesis (prokaryotic)
Organism: an organism or community that the file does not name
8 reactions and 8 genes.

1. RXN-9222
   all-trans-heptaprenyl diphosphate + 4-Hydroxybenzoate → 4-hydroxy-3-heptaprenylbenzoate + diphosphate  (cytosol)
   Genes: bin_019_contig26_27265_28161_+

2. RXN-9223
   H+ + 4-hydroxy-3-heptaprenylbenzoate → 2-heptaprenylphenol + CO2  (cytosol)
   Genes: (bin_019_contig25_150155_150436_+) or (bin_019_contig25_259462_260217_+) or (bin_019_contig25_258734_259387_+) or (bin_019_contig25_149127_150140_+)

3. RXN-9224
   2-heptaprenylphenol + dioxygen + NADPH + H+ → 3-(all-trans-heptaprenyl)benzene-1,2-diol + H2O + NADP+  (cytosol)

4. RXN-9225
   S-adenosyl-L-methionine + 3-(all-trans-heptaprenyl)benzene-1,2-diol → H+ + 2-methoxy-6-(all-trans-heptaprenyl)phenol + S-adenosyl-L-homocysteine  (cytosol)
   Genes: bin_019_contig21_158479_159210_-

5. RXN-9226
   2-methoxy-6-(all-trans-heptaprenyl)phenol + dioxygen + NADPH + H+ → 2-methoxy-6-all trans-heptaprenyl-1,4-benzoquinol + H2O + NADP+  (cytosol)

6. 2-heptaprenyl-6-methoxy-1,4-benzoquinone methyltransferase (RXN-9227)
   S-adenosyl-L-methionine + 2-methoxy-6-all trans-heptaprenyl-1,4-benzoquinol → H+ + 6-methoxy-3-methyl-2-all-trans-heptaprenyl-1,4-benzoquinol + S-adenosyl-L-homocysteine  (cytosol)
   Genes: bin_019_contig25_252419_253183_+

7. 3-demethoxyubiquinol 3-hydroxylase (RXN-9228)
   6-methoxy-3-methyl-2-all-trans-heptaprenyl-1,4-benzoquinol + dioxygen + a reduced two electron carrier → 3-demethylubiquinol-7 + H2O + an oxidized electron carrier  (cytosol)
   Genes: bin_019_contig18_138889_140094_+

8. 3-demethylubiquinone-7 3-O-methyltransferase (RXN-9229)
   S-adenosyl-L-methionine + 3-demethylubiquinol-7 → H+ + ubiquinol-7 + S-adenosyl-L-homocysteine  (cytosol)
   Genes: bin_019_contig21_158479_159210_-